392021.5 (emmamglass/PATHGENN): Benzoate degradation
Organism: Rickettsia rickettsii str. 'Sheila Smith'
3 reactions and 3 genes.
The model file names no subsystems; reactions are grouped by the subsystem or pathway that their identifiers have in BiGG, VMH, KEGG or MetaCyc, so a group may be only a fragment of its pathway.
The model names genes by KEGG entries, such as frt:F7308_0288. These are probably homologs, not this organism's own genes.

1. 4-Carboxymuconolactone carboxy-lyase, EC 4.1.1.44
   4-Carboxymuconolactone + H+ → 3-oxoadipate-enol-lactone + CO2  (cytosol)
   Genes: frt:F7308_0288

2. 3-hydroxypimeloyl-CoA:NAD+ oxidoreductase, EC 1.1.1.259
   3-Hydroxypimelyl-CoA + NAD ⇌ 3-Ketopimelyl-CoA + NADH + H+  (cytosol)
   Genes: cpau:EHF44_27625

3. Protocatechuate:oxygen 3,4-oxidoreductase (decyclizing), EC 1.13.11.3
   Protocatechuate + O2 → 3-Carboxy-cis,cis-muconate + 2 H+  (cytosol)
   Genes: rri:A1G_03080